B_longum_NCC2705 (cumbof/muODE): gluconeogenesis I
Organism: an organism or community that the file does not name
14 reactions and 7 genes.

reaction | equation | compartment | EC | gene rule | PMID
2-phospho-D-glycerate hydro-lyase (phosphoenolpyruvate-forming) | 2-Phospho-D-glycerate <-> H2O + Phosphoenolpyruvate | cytosol | 4.2.1.11 | NC_004307_2_716 | -
D-glucose-6-phosphate aldose-ketose-isomerase | D-glucose-6-phosphate <-> D-fructose-6-phosphate | cytosol | 5.3.1.9 | NC_004307_2_1001 | -
beta-D-Glucose 6-phosphate ketol-isomerase | beta-D-Glucose 6-phosphate <-> D-fructose-6-phosphate | cytosol | 5.3.1.9 | NC_004307_2_1001 | -
D-fructose-1,6-bisphosphate D-glyceraldehyde-3-phosphate-lyase (glycerone-phosphate-forming) | D-fructose-1,6-bisphosphate <-> Glycerone-phosphate + Glyceraldehyde3-phosphate | cytosol | 4.1.2.13 | NC_004307_2_1271 | -
D-glyceraldehyde-3-phosphate aldose-ketose-isomerase | Glyceraldehyde3-phosphate <-> Glycerone-phosphate | cytosol | 5.3.1.1 | NC_004307_2_394 | -
Sedoheptulose 1,7-bisphosphate D-glyceraldehyde-3-phosphate-lyase | Sedoheptulose 1,7-bisphosphate <-> D-Erythrose4-phosphate + Glycerone-phosphate | cytosol | 4.1.2.13 | NC_004307_2_1271 | -
D-Fructose 1-phosphate D-glyceraldehyde-3-phosphate-lyase | D-fructose-1-phosphate <-> Glycerone-phosphate + D-Glyceraldehyde | cytosol | 4.1.2.13 | NC_004307_2_1271 | -
beta-D-fructose-1,6-bisphosphate D-glyceraldehyde-3-phosphate-lyase (glycerone-phosphate-forming) | 1,6-di-O-phosphonato-beta-D-fructofuranose <-> Glycerone-phosphate + Glyceraldehyde3-phosphate | cytosol | 4.1.2.13 | NC_004307_2_1271 | -
D-Glyceraldehyde-3-phosphate:NAD+ oxidoreductase(phosphorylating) | Phosphate + NAD + Glyceraldehyde3-phosphate <-> H+ + NADH + 1,3-Bisphospho-D-glycerate | cytosol | 1.2.1.12 | NC_004307_2_207 | -
ATP:3-phospho-D-glycerate 1-phosphotransferase | ATP + 3-Phosphoglycerate <-> ADP + 1,3-Bisphospho-D-glycerate | cytosol | 2.7.2.3 | NC_004307_2_393 | -
2-Phospho-D-glycerate 2,3-phosphomutase | 2-Phospho-D-glycerate <-> 3-Phosphoglycerate | cytosol | 5.4.2.11 | NC_004307_2_1675 | -
alpha-D-Glucose 6-phosphate ketol-isomerase | D-glucose-6-phosphate <-> beta-D-Glucose 6-phosphate | cytosol | 5.3.1.9 | NC_004307_2_1001 | -
3-Phospho-D-erythronate hydro-lyase | 3-Phospho-D-erythronate <-> H2O + Phosphoenol-4-deoxy-3-tetrulosonate | cytosol | 4.2.1.11 | NC_004307_2_716 | -
alpha-D-Glucose 6-phosphate ketol-isomerase | 6-O-phosphonato-alpha-D-glucopyranose <-> 6-O-phosphonato-beta-D-fructofuranose | cytosol | 5.3.1.9 | NC_004307_2_1001 | -